# Folate biosynthesis - Listeria monocytogenes SLCC2376 (serotype 4c)
KEGG pathway lmon00790
Organism: Listeria monocytogenes SLCC2376 (serotype 4c) (Prokaryotes > Bacteria > Bacilli > Listeria)
Derived from the reference map by orthology, which does not show that the pathway is active here.
Class: Metabolism > Metabolism of cofactors and vitamins

Molybdenum cofactor biosynthesis, GTP => molybdenum cofactor (module M00880, complete in this genome)
1) GTP => (8S)-3',8-Cyclo-7,8-dihydroguanosine 5'-triphosphate. GTP + S-Adenosyl-L-methionine + Reduced acceptor <=> (8S)-3',8-Cyclo-7,8-dihydroguanosine 5'-triphosphate + 5'-Deoxyadenosine + L-Methionine + Acceptor (R09394, EC 4.1.99.22). Catalysed by GTP 3',8-cyclase: moaA (LMOSLCC2376_1020).
2) (8S)-3',8-Cyclo-7,8-dihydroguanosine 5'-triphosphate => Precursor Z. (8S)-3',8-Cyclo-7,8-dihydroguanosine 5'-triphosphate + H2O <=> Precursor Z + Diphosphate (R11372, EC 4.6.1.17). Catalysed by cyclic pyranopterin monophosphate synthase: moaC (LMOSLCC2376_1019).
3) Precursor Z => Molybdopterin. Precursor Z + 2 Thiocarboxy-[sulfur-carrier protein] <=> Molybdopterin + 2 Sulfur-carrier protein (R09395, EC 2.8.1.12). Catalysed by molybdopterin synthase catalytic subunit: moaE (LMOSLCC2376_1017).
4) Molybdopterin => Adenylated molybdopterin. ATP + Molybdopterin <=> Diphosphate + Adenylated molybdopterin (R09726, EC 2.7.7.75). Catalysed by molybdopterin adenylyltransferase: moaB (LMOSLCC2376_1021).
5) Adenylated molybdopterin => Molybdoenzyme molybdenum cofactor. Adenylated molybdopterin + Molybdate <=> Molybdoenzyme molybdenum cofactor + AMP + H2O (R09735, EC 2.10.1.1). Catalysed by molybdopterin molybdotransferase: moeA (LMOSLCC2376_1015).

Tetrahydrofolate biosynthesis, GTP => THF (module M00126, partly present)
1) GTP => Formamidopyrimidine nucleoside triphosphate. GTP + H2O <=> Formamidopyrimidine nucleoside triphosphate (R00428, EC 3.5.4.16). Catalysed by GTP cyclohydrolase IA: folE (LMOSLCC2376_1895).
2) Formamidopyrimidine nucleoside triphosphate => 2,5-Diaminopyrimidine nucleoside triphosphate. Formamidopyrimidine nucleoside triphosphate + H2O <=> 2,5-Diaminopyrimidine nucleoside triphosphate + Formate (R05046, EC 3.5.4.16). Catalysed by GTP cyclohydrolase IA: folE.
3) 2,5-Diaminopyrimidine nucleoside triphosphate <=> 2,5-Diamino-6-(5'-triphosphoryl-3',4'-trihydroxy-2'-oxopentyl)-amino-4-oxopyrimidine (R05048, EC 3.5.4.16). Catalysed by GTP cyclohydrolase IA: folE.
4) 2,5-Diamino-6-(5'-triphosphoryl-3',4'-trihydroxy-2'-oxopentyl)-amino-4-oxopyrimidine => 7,8-Dihydroneopterin 3'-triphosphate. 7,8-Dihydroneopterin 3'-triphosphate + H2O <=> 2,5-Diamino-6-(5'-triphosphoryl-3',4'-trihydroxy-2'-oxopentyl)-amino-4-oxopyrimidine (R04639, EC 3.5.4.16). Catalysed by GTP cyclohydrolase IA: folE.
5) 7,8-Dihydroneopterin 3'-triphosphate => Dihydroneopterin phosphate. Reaction R04638. No gene is listed for this step.
6) Dihydroneopterin phosphate => 7,8-Dihydroneopterin. Reaction R04621. No gene is listed for this step.
7) 7,8-Dihydroneopterin => 6-(Hydroxymethyl)-7,8-dihydropterin. 7,8-Dihydroneopterin <=> Glycolaldehyde + 6-(Hydroxymethyl)-7,8-dihydropterin (R03504, EC 4.1.2.25). Catalysed by 7,8-dihydroneopterin aldolase/epimerase/oxygenase: folB (LMOSLCC2376_0195).
8) 6-(Hydroxymethyl)-7,8-dihydropterin => 6-Hydroxymethyl-7,8-dihydropterin diphosphate. ATP + 6-(Hydroxymethyl)-7,8-dihydropterin <=> AMP + 6-Hydroxymethyl-7,8-dihydropterin diphosphate (R03503, EC 2.7.6.3). Catalysed by 2-amino-4-hydroxy-6-hydroxymethyldihydropteridine diphosphokinase: folK (LMOSLCC2376_0196).
9) From the product of step 7: 6-(Hydroxymethyl)-7,8-dihydropterin => Dihydropteroate. 6-(Hydroxymethyl)-7,8-dihydropterin + 4-Aminobenzoate <=> Dihydropteroate + H2O (R03066, EC 2.5.1.15). Catalysed by dihydropteroate synthase: folP (LMOSLCC2376_0194).
10) From the product of step 8: 6-Hydroxymethyl-7,8-dihydropterin diphosphate => Dihydropteroate. 6-Hydroxymethyl-7,8-dihydropterin diphosphate + 4-Aminobenzoate <=> Diphosphate + Dihydropteroate (R03067, EC 2.5.1.15). Catalysed by dihydropteroate synthase: folP.
11) Dihydropteroate => Dihydrofolate. ATP + Dihydropteroate + L-Glutamate <=> ADP + Orthophosphate + Dihydrofolate (R02237, EC 6.3.2.12, 6.3.2.17). Catalysed by dihydrofolate synthase / folylpolyglutamate synthase: folC (LMOSLCC2376_1507).
12) Dihydrofolate <=> Tetrahydrofolate. Tetrahydrofolate + NAD+ <=> Dihydrofolate + NADH + H+ (R00936, EC 1.5.1.3). Catalysed by dihydrofolate reductase: folA (LMOSLCC2376_1835). Alternatively: Tetrahydrofolate + NADP+ <=> Dihydrofolate + NADPH + H+ (R00939, EC 1.5.1.3). Catalysed by dihydrofolate reductase: folA.

Further reactions
* 7,8-Dihydroneopterin => 7,8-Dihydroxanthopterin. 7,8-Dihydroneopterin + Oxygen <=> 7,8-Dihydroxanthopterin + Formate + Glycolaldehyde (R11037, EC 1.13.11.81). Catalysed by 7,8-dihydroneopterin aldolase/epimerase/oxygenase: folB.
* 7,8-Dihydroneopterin <=> 7,8-Dihydromonapterin (R11073, EC 5.1.99.8). Catalysed by 7,8-dihydroneopterin aldolase/epimerase/oxygenase: folB.
* Dihydrofolate <=> Folate. Dihydrofolate + NAD+ <=> Folate + NADH + H+ (R02235, EC 1.5.1.3). Catalysed by dihydrofolate reductase: folA.
* Folate => Tetrahydrofolate. Tetrahydrofolate + 2 NAD+ <=> Folate + 2 NADH + 2 H+ (R00937, EC 1.5.1.3). Catalysed by dihydrofolate reductase: folA.
* Tetrahydrofolate <=> THF-L-glutamate. ATP + Tetrahydrofolate + L-Glutamate <=> ADP + Orthophosphate + THF-L-glutamate (R00942, EC 6.3.2.17). Catalysed by dihydrofolate synthase / folylpolyglutamate synthase: folC.
* Folate => Tetrahydrofolate. Tetrahydrofolate + 2 NADP+ <=> Folate + 2 NADPH + 2 H+ (R00940, EC 1.5.1.3). Catalysed by dihydrofolate reductase: folA.
* Dihydrofolate <=> Folate. Dihydrofolate + NADP+ <=> Folate + NADPH + H+ (R02236, EC 1.5.1.3). Catalysed by dihydrofolate reductase: folA.
* 7,8-Dihydrobiopterin => Tetrahydrobiopterin. Tetrahydrobiopterin + NADP+ <=> 7,8-Dihydrobiopterin + NADPH + H+ (R11765, EC 1.5.1.3). Catalysed by dihydrofolate reductase: folA.
* Molybdoenzyme molybdenum cofactor => Guanylyl molybdenum cofactor. Molybdoenzyme molybdenum cofactor + GTP <=> Guanylyl molybdenum cofactor + Diphosphate (R11581, EC 2.7.7.77). Catalysed by molybdenum cofactor guanylyltransferase: mobA (LMOSLCC2376_1011).
* Chorismate => 4-Amino-4-deoxychorismate. Chorismate + L-Glutamine <=> 4-Amino-4-deoxychorismate + L-Glutamate (R01716, EC 2.6.1.85). Catalysed by para-aminobenzoate synthetase / 4-amino-4-deoxychorismate lyase: pabB (LMOSLCC2376_2645).
* 4-Amino-4-deoxychorismate => 4-Aminobenzoate. 4-Amino-4-deoxychorismate <=> 4-Aminobenzoate + Pyruvate (R05553, EC 4.1.3.38). Catalysed by para-aminobenzoate synthetase / 4-amino-4-deoxychorismate lyase: pabB.
* THF-polyglutamate <=> THF-polyglutamate. ATP + THF-polyglutamate(n) + L-Glutamate <=> ADP + Orthophosphate + THF-polyglutamate(n+1) (R04241, EC 6.3.2.17). Catalysed by dihydrofolate synthase / folylpolyglutamate synthase: folC.

Modules complete in this genome
* Molybdenum cofactor biosynthesis, GTP => molybdenum cofactor (M00880)
